One subsystem of EMBL GEMs Paraclostridium bifermentans ATCC 638, a genome-scale metabolic model of Paraclostridium bifermentans ATCC 638: 3 reactions and 3 genes.
The model file names no subsystems; reactions are grouped by the subsystem or pathway that their identifiers have in BiGG, VMH, KEGG or MetaCyc, so a group may be only a fragment of its pathway.

- AMP + Inorganic triphosphate ⇌ ADP + Diphosphate in the cytosol. Adenylate kinase (Inorganic triphosphate) (EC 2.7.4.3), encoded by KXZ80_RS00685.
- CMP + H+ + H2O → Ammonium + UMP in the cytosol. CMP deaminase (EC 3.5.4.12), encoded by KXZ80_RS08625.
- H+ + H2O + 5-Methylcytosine ⇌ Ammonium + Thymine in the cytosol. 5-Methylcytosine aminohydrolase (EC 3.5.4.1), encoded by KXZ80_RS00090.

Genes: KXZ80_RS00685, KXZ80_RS08625, KXZ80_RS00090

Subsystem: Nucleotide Metabolism